Pathway: Benzoate degradation - Cellulophaga baltica 18
KEGG pathway cbat00362
Organism: Cellulophaga baltica 18 (Prokaryotes > Bacteria > Bacteroidota > Cellulophaga)
Projected from a reference pathway through KEGG orthologs, so not all of it need apply to this organism.
Class: Metabolism > Xenobiotics biodegradation and metabolism

## Reactions
* Cyclohexane-1-carboxylate => trans-4-Hydroxycyclohexanecarboxylate. Cyclohexane-1-carboxylate + 2 Reduced ferredoxin + Oxygen + 2 H+ <=> trans-4-Hydroxycyclohexanecarboxylate + 2 Oxidized ferredoxin + H2O (R13327, EC 1.14.15.40). Catalysed by 3-phenylpropionate/trans-cinnamate dioxygenase ferredoxin reductase component: M666_11740; ferredoxin, 2Fe-2S: M666_11745.
* 3-Oxoadipyl-CoA => Succinyl-CoA + Acetyl-CoA. Succinyl-CoA + Acetyl-CoA <=> CoA + 3-Oxoadipyl-CoA (R00829, EC 2.3.1.16). Catalysed by acetyl-CoA acyltransferase: M666_18280.
* 3-Hydroxypimeloyl-CoA => 3-Oxopimeloyl-CoA. 3-Hydroxypimeloyl-CoA + NAD+ <=> 3-Oxopimeloyl-CoA + NADH + H+ (R05305, EC 1.1.1.35). Catalysed by 3-hydroxyacyl-CoA dehydrogenase: M666_18275.
* 3-Oxopimeloyl-CoA => Glutaryl-CoA. 3-Oxopimeloyl-CoA + CoA <=> Glutaryl-CoA + Acetyl-CoA (R05586, EC 2.3.1.16). Catalysed by acetyl-CoA acyltransferase: M666_18280.
* Glutaryl-CoA => Crotonoyl-CoA. Glutaryl-CoA + Electron-transferring flavoprotein <=> Crotonoyl-CoA + Reduced electron-transferring flavoprotein + CO2 (R02488, EC 1.3.8.6). Catalysed by glutaryl-CoA dehydrogenase: M666_06960.
* (S)-3-Hydroxybutanoyl-CoA => Acetoacetyl-CoA. (S)-3-Hydroxybutanoyl-CoA + NADP+ <=> Acetoacetyl-CoA + NADPH + H+ (R01976, EC 1.1.1.157). Catalysed by 3-hydroxybutyryl-CoA dehydrogenase: M666_17590.
* Acetoacetyl-CoA => Acetyl-CoA. 2 Acetyl-CoA <=> CoA + Acetoacetyl-CoA (R00238, EC 2.3.1.16, 2.3.1.9). Catalysed by acetyl-CoA C-acetyltransferase: M666_11665; acetyl-CoA acyltransferase: M666_18280.
